Path2Models BMID000000142204: Pyrimidine metabolism
Organism: Streptomyces venezuelae (strain ATCC 10712 / CBS 650.69 / DSM 40230 / JCM 4526 / NBRC 13096 / PD 04745)
72 reactions and 52 genes.
The model assigns no subsystems; reactions are grouped by the KEGG pathway of their KEGG reaction, so a group may be only a fragment of its pathway. Arrows are two-way because the pipeline did not curate directions.

reaction | equation | compartment | EC | gene rule | PMID
MNXR56029_i: ATP:UMP phosphotransferase | UDP + ADP ⇌ ATP + UMP(2-) | intracellular | 2.7.4.14, 2.7.4.22, 2.7.4.25, 2.7.4.4 | SVEN_5305 or SVEN_1390 | -
MNXR56037_i: UMP:diphosphate phospho-alpha-D-ribosyltransferase | uracil + 5-phosphoribosyl diphosphate ⇌ diphosphate(3-) + UMP(2-) | intracellular | 2.4.2.9 | SVEN_1088 or SVEN_3792 | -
MNXR55810_i: Orotidine-5'-phosphate:diphosphate phospho-alpha-D-ribosyl-transferase | orotate + 5-phosphoribosyl diphosphate ⇌ diphosphate(3-) + orotidine 5'-phosphate(3-) | intracellular | 2.4.2.10 | SVEN_3415 | -
MNXR3967_i: orotidine-5'-phosphate carboxy-lyase (UMP-forming) | H(+) + orotidine 5'-phosphate(3-) ⇌ CO(2) + UMP(2-) | intracellular | 4.1.1.23 | SVEN_1081 | -
MNXR5306_i: ATP:uridine 5'-phosphotransferase | H(+) + ADP + UMP(2-) ⇌ uridine + ATP | intracellular | 2.7.1.48 | SVEN_4576 | -
MNXR59210_i: UTP:uridine 5'-phosphotransferase | 2 H(+) + UDP + UMP(2-) ⇌ UTP (3-) + uridine | intracellular | 2.7.1.48 | SVEN_4576 | -
MNXR56043_i: GTP:uridine 5'-phosphotransferase | H(+) + uridine + GTP ⇌ H(+) + GDP(2-) + UMP(2-) | intracellular | 2.7.1.48 | SVEN_4576 | -
MNXR55181_i: GTP:cytidine 5'-phosphotransferase | H(+) + cytidine + GTP ⇌ H(+) + GDP(2-) + CMP | intracellular | 2.7.1.-, 2.7.1.48 | SVEN_4576 | -
MNXR56044_i: ITP:uridine 5'-phosphotransferase | 2 H(+) + UMP(2-) + IDP ⇌ uridine + ITP(3-) | intracellular | 2.7.1.48 | SVEN_4576 | -
MNXR59209_i: ITP:cytidine 5'-phosphotransferase | 2 H(+) + CMP + IDP ⇌ cytidine + ITP(3-) | intracellular | 2.7.1.48 | SVEN_4576 | -
MNXR1376_i: ATP:cytidine 5'-phosphotransferase | H(+) + CMP + ADP ⇌ ATP + cytidine | intracellular | 2.7.1.-, 2.7.1.48, 2.7.1.76 | SVEN_4576 | -
MNXR59163_i: UTP:cytidine 5'-phosphotransferase | 2 H(+) + UDP + CMP ⇌ UTP (3-) + cytidine | intracellular | 2.7.1.48 | SVEN_4576 | -
MNXR59265_i: dATP:cytidine 5'-phosphotransferase | H(+) + CMP + dADP ⇌ dATP + cytidine | intracellular | 2.7.1.48 | SVEN_4576 | -
MNXR59318_i: dGTP:cytidine 5'-phosphotransferase | 2 H(+) + CMP + dGDP ⇌ cytidine + dGTP(3-) | intracellular | 2.7.1.48 | SVEN_4576 | -
MNXR59319_i: dTTP:cytidine 5'-phosphotransferase | 2 H(+) + dTDP + CMP ⇌ cytidine + dTTP(3-) | intracellular | 2.7.1.48 | SVEN_4576 | -
MNXR59359_i: dCTP:cytidine 5'-phosphotransferase | 2 H(+) + CMP + dCDP ⇌ cytidine + dCTP(3-) | intracellular | 2.7.1.48 | SVEN_4576 | -
MNXR59360_i: dUTP:cytidine 5'-phosphotransferase | 2 H(+) + CMP + dUDP ⇌ cytidine + dUTP(3-) | intracellular | 2.7.1.48 | SVEN_4576 | -
MNXR3877_i: Cytidine-5'-monophosphate phosphohydrolase | H2O + CMP ⇌ cytidine + phosphate | intracellular | 3.1.3.1, 3.1.3.2, 3.1.3.5 | SVEN_3909 | -
MNXR1374_i: Cytidine aminohydrolase | H(+) + H2O + cytidine ⇌ NH4(+) + uridine | intracellular | 3.5.4.5 | SVEN_4557 | -
MNXR1476_i: CTP aminohydrolase | H(+) + H2O + CTP(3-) ⇌ UTP (3-) + NH4(+) | intracellular | 3.5.4.13 | SVEN_3439 or SVEN_6063 | -
MNXR1317_i: UTP:ammonia ligase (ADP-forming) | 2 H(+) + CTP(3-) + ADP + phosphate ⇌ UTP (3-) + NH4(+) + ATP | intracellular | 6.3.4.2 | SVEN_1410 | -
MNXR1306_i: Cytosine aminohydrolase | H(+) + H2O + cytosine ⇌ NH4(+) + uracil | intracellular | 3.5.4.1 | SVEN_4327 | -
MNXR1475_i: dCTP aminohydrolase | H(+) + H2O + dCTP(3-) ⇌ NH4(+) + dUTP(3-) | intracellular | 3.5.4.13, 3.5.4.14 | SVEN_3439 or SVEN_6063 | -
MNXR59355_i: dUTP:uridine 5'-phosphotransferase | 2 H(+) + dUDP + UMP(2-) ⇌ uridine + dUTP(3-) | intracellular | 2.7.1.48 | SVEN_4576 | -
MNXR1816_i: dUTP nucleotidohydrolase | H2O + dUTP(3-) ⇌ H(+) + diphosphate(3-) + dUMP | intracellular | 3.6.1.19, 3.6.1.23 | SVEN_5542 or SVEN_2654 or SVEN_2904 | -
MNXR16754_i: 5,10-methylenetetrahydrofolate,NADPH:dUMP C-methyltransferase | H(+) + (6R)-5,10-methylenetetrahydrofolate + dUMP + NADPH ⇌ dTMP + NADP(+) + (6S)-5,6,7,8-tetrahydrofolate | intracellular | 2.1.1.148 | SVEN_5392 | -
MNXR55303_i: ATP:dTMP phosphotransferase | dTDP + ADP ⇌ dTMP + ATP | intracellular | 2.7.4.12, 2.7.4.9 | SVEN_3308 | -
MNXR3878_i: Thymidylate 5'-phosphohydrolase | H2O + dTMP ⇌ thymidine + phosphate | intracellular | 3.1.3.35, 3.1.3.5 | SVEN_3909 | -
MNXR5091_i: ATP:thymidine 5'-phosphotransferase | H(+) + dTMP + ADP ⇌ ATP + thymidine | intracellular | 2.7.1.21 | SVEN_5520 | -
MNXR5093_i: thymidine:phosphate deoxy-alpha-D-ribosyltransferase | thymidine + phosphate ⇌ thymine + 2-deoxy-alpha-D-ribose 1-phosphate(2-) | intracellular | 2.4.2.2, 2.4.2.4 | SVEN_4558 | -
MNXR1813_i: deoxyuridine:orthophosphate 2-deoxy-D-ribosyltransferase | 2'-deoxyuridine + phosphate ⇌ uracil + 2-deoxy-alpha-D-ribose 1-phosphate(2-) | intracellular | 2.4.2.1, 2.4.2.2, 2.4.2.23, 2.4.2.4 | SVEN_4586 or SVEN_4558 | -
MNXR56054_i: uracil hydro-lyase (adding D-ribose 5-phosphate;pseudouridine-5'-phosphate-forming) | H2O + pseudouridine 5'-phosphate(2-) ⇌ uracil + D-ribose 5-phosphate | intracellular | 3.2.-.-, 4.2.1.70 | SVEN_1606 | -
MNXR9867_i: 5-Methylcytosine aminohydrolase | H(+) + H2O + 5-methylcytosine ⇌ NH4(+) + thymine | intracellular | 3.5.4.1 | SVEN_4327 | -
MNXR1478_i: Deoxycytidine aminohydrolase | H(+) + H2O + 2'-deoxycytidine ⇌ NH4(+) + 2'-deoxyuridine | intracellular | 3.5.4.14, 3.5.4.5 | SVEN_4557 | -
MNXR1812_i: ATP:deoxyuridine 5'-phosphotransferase | H(+) + dUMP + ADP ⇌ ATP + 2'-deoxyuridine | intracellular | 2.7.1.21, 2.7.1.76 | SVEN_5520 | -
MNXR5117_i: NADPH:oxidized-thioredoxin oxidoreductase | H(+) + thioredoxin disulfide + NADPH ⇌ thioredoxin + NADP(+) | intracellular | 1.6.4.5, 1.8.1.9 | SVEN_0576 or SVEN_3666 | -
MNXR8993_i: 3-hydroxypropionate:NADP+ oxidoreductase | H(+) + 3-oxopropanoate + NADPH ⇌ NADP(+) + 3-hydroxypropanoate | intracellular | 1.1.1.-, 1.1.1.298 | SVEN_4718 | -
MNXR55892_i: 2'-Deoxyuridine 5'-diphosphate:oxidized-thioredoxin 2'-oxidoreductase | thioredoxin + UDP ⇌ thioredoxin disulfide + H2O + dUDP | intracellular | 1.17.4.1 | SVEN_4876 or SVEN_4877 or SVEN_5482 | -
MNXR55763_i: ATP:dUDP phosphotransferase | H(+) + ATP + dUDP ⇌ dUTP(3-) + ADP | intracellular | 2.7.4.6 | SVEN_2390 | -
MNXR56041_i: ATP:dUMP phosphotransferase | dUDP + ADP ⇌ dUMP + ATP | intracellular | 2.7.4.14, 2.7.4.22, 2.7.4.25, 2.7.4.4, 2.7.4.9, 2.7.4.- | SVEN_3308 | -
MNXR55890_i: 2'-Deoxycytidine diphosphate:oxidized-thioredoxin 2'-oxidoreductase | thioredoxin + CDP ⇌ thioredoxin disulfide + H2O + dCDP | intracellular | 1.17.4.1 | SVEN_4876 or SVEN_4877 or SVEN_5482 | -
MNXR59354_i: dCTP:uridine 5'-phosphotransferase | 2 H(+) + dCDP + UMP(2-) ⇌ uridine + dCTP(3-) | intracellular | 2.7.1.48 | SVEN_4576 | -
MNXR55764_i: ATP:dCDP phosphotransferase | H(+) + ATP + dCDP ⇌ dCTP(3-) + ADP | intracellular | 2.7.4.6 | SVEN_2390 | -
MNXR14584_i: Deoxycytidine triphosphate:DNA deoxynucleotidyltransferase (DNA-directed) | diphosphate(3-) + DNA ⇌ dCTP(3-) + DNA | intracellular | 2.7.7.7 | SVEN_1136 or SVEN_1473 or SVEN_1631 or SVEN_1718 or SVEN_2343 or SVEN_3291 or SVEN_3302 or SVEN_3655 or SVEN_3823 or SVEN_5217 or SVEN_5902 | -
MNXR14585_i: deoxythymidine triphosphate:DNA deoxynucleotidyltransferase (DNA-directed) | diphosphate(3-) + DNA ⇌ dTTP(3-) + DNA | intracellular | 2.7.7.7 | SVEN_1136 or SVEN_1473 or SVEN_1631 or SVEN_1718 or SVEN_2343 or SVEN_3291 or SVEN_3302 or SVEN_3655 or SVEN_3823 or SVEN_5217 or SVEN_5902 | -
MNXR59320_i: dTTP:uridine 5'-phosphotransferase | 2 H(+) + dTDP + UMP(2-) ⇌ uridine + dTTP(3-) | intracellular | 2.7.1.48 | SVEN_4576 | -
MNXR55761_i: ATP:dTDP phosphotransferase | H(+) + dTDP + ATP ⇌ dTTP(3-) + ADP | intracellular | 2.7.4.6 | SVEN_2390 | -
MNXR59266_i: dATP:uridine 5'-phosphotransferase | H(+) + dADP + UMP(2-) ⇌ dATP + uridine | intracellular | 2.7.1.48 | SVEN_4576 | -
MNXR59295_i: dGTP:uridine 5'-phosphotransferase | 2 H(+) + dGDP + UMP(2-) ⇌ uridine + dGTP(3-) | intracellular | 2.7.1.48 | SVEN_4576 | -
MNXR3875_i: Uridine 5'-monophosphate phosphohydrolase | H2O + UMP(2-) ⇌ uridine + phosphate | intracellular | 3.1.3.1, 3.1.3.2, 3.1.3.25, 3.1.3.31, 3.1.3.5, 3.1.4.16 | SVEN_3909 | -
MNXR55188_i: ATP:dCMP phosphotransferase | dCDP + ADP ⇌ dCMP(2-) + ATP | intracellular | 2.7.4.14, 2.7.4.25, 2.7.4.- | SVEN_1390 | -
MNXR3876_i: 2'-Deoxycytidine 5'-monophosphate phosphohydrolase | H2O + dCMP(2-) ⇌ 2'-deoxycytidine + phosphate | intracellular | 3.1.3.-, 3.1.3.5 | SVEN_3909 | -
MNXR55753_i: dCDP nucleotidohydrolase | H2O + dCDP ⇌ H(+) + dCMP(2-) + phosphate | intracellular | 3.6.1.12, 3.6.1.15, 3.6.1.19, 3.6.1.6, 3.6.1.9 | SVEN_1390 | -
MNXR59158_i: UTP:RNA uridylyltransferase | diphosphate(3-) + A 3'-phosphopolynucleotide ⇌ UTP (3-) + A 3'-phosphopolynucleotide | intracellular | 2.7.7.48, 2.7.7.52, 2.7.7.6 | SVEN_1078 or SVEN_4345 or SVEN_4346 or SVEN_4407 | -
MNXR59153_i: polyribonucleotide:phosphate uridylyltransferase | UDP + A 3'-phosphopolynucleotide ⇌ A 3'-phosphopolynucleotide + phosphate | intracellular | 2.7.7.8 | SVEN_5386 | -
MNXR59157_i: CTP:RNA cytidylyltransferase (DNA-directed) | A 3'-phosphopolynucleotide + CTP(3-) ⇌ diphosphate(3-) + A 3'-phosphopolynucleotide | intracellular | 2.7.7.48, 2.7.7.6 | SVEN_1078 or SVEN_4345 or SVEN_4346 or SVEN_4407 | -
MNXR59155_i: polyribonucleotide:phosphate cytidylyltransferase | CDP + A 3'-phosphopolynucleotide ⇌ A 3'-phosphopolynucleotide + phosphate | intracellular | 2.7.7.8 | SVEN_5386 | -
MNXR3903_i: Uridine triphosphate pyrophosphohydrolase | H(+) + diphosphate(3-) + UMP(2-) ⇌ UTP (3-) + H2O | intracellular | 3.1.3.31, 3.1.4.1, 3.6.1.19, 3.6.1.23, 3.6.1.8, 3.6.1.9 | SVEN_2654 or SVEN_2904 | -
MNXR55759_i: ATP:UDP phosphotransferase | H(+) + UDP + ATP ⇌ UTP (3-) + ADP | intracellular | 2.7.4.6 | SVEN_2390 | -
MNXR32700_i: UTP:L-glutamine amido-ligase (ADP-forming) | 2 H(+) + CTP(3-) + ADP + L-glutamate + phosphate ⇌ UTP (3-) + H2O + ATP + L-glutamine zwitterion | intracellular | 6.3.4.2 | SVEN_1410 | -
MNXR33037_i: hydrogen-carbonate:L-glutamine amido-ligase (ADP-forming, carbamate-phosphorylating) | H2O + 2 ATP + L-glutamine zwitterion + bicarbonate ⇌ 2 H(+) + carbamoyl phosphate(2-) + 2 ADP + L-glutamate + phosphate | intracellular | 6.3.5.5 | SVEN_1083 or SVEN_1084 | -
MNXR856_i: carbamoyl-phosphate:L-aspartate carbamoyltransferase | H(+) + N-carbamoyl-L-aspartate(2-) + phosphate ⇌ carbamoyl phosphate(2-) + L-aspartate(1-) | intracellular | 2.1.3.2 | SVEN_1087 | -
MNXR9364_i: (S)-dihydroorotate:fumarate oxidoreductase | orotate + succinate(2-) ⇌ (S)-dihydroorotate + fumarate(2-) | intracellular | 1.3.98.1 | SVEN_1082 | -
MNXR1576_i: (S)-dihydroorotate amidohydrolase | H2O + (S)-dihydroorotate ⇌ H(+) + N-carbamoyl-L-aspartate(2-) | intracellular | 3.5.2.3 | SVEN_1086 | -
MNXR59294_i: (S)-dihydroorotate:quinone oxidoreductase | orotate + a quinol ⇌ a quinone + (S)-dihydroorotate | intracellular | 1.3.5.2 | SVEN_1082 | -
MNXR5700_i: (S)-dihydroorotate:NAD+ oxidoreductase | H(+) + NADH(2-) + orotate ⇌ (S)-dihydroorotate + NAD(+) | intracellular | 1.3.1.14, 1.3.3.2, 1.3.99.11 | SVEN_1082 | -
MNXR1580_i: 5,6-Dihydrouracil amidohydrolase | H2O + 5,6-dihydrouracil ⇌ H(+) + N-carbamoyl-beta-alaninate | intracellular | 3.5.2.2 | SVEN_6166 | -
MNXR55760_i: ATP:CDP phosphotransferase | H(+) + CDP + ATP ⇌ CTP(3-) + ADP | intracellular | 2.7.4.3, 2.7.4.6 | SVEN_2390 | -
MNXR55182_i: ATP:CMP phosphotransferase | CDP + ADP ⇌ ATP + CMP | intracellular | 2.7.4.14, 2.7.4.25, 2.7.4.3 | SVEN_1390 | -
MNXR55230_i: 5,6-Dihydrothymine amidohydrolase | H2O + 5,6-dihydrothymine ⇌ H(+) + 3-ureido-isobutyrate | intracellular | 3.5.2.2 | SVEN_6166 | -
MNXR34_i: 2',3'-Cyclic UMP 3'-nucleotidohydrolase | H2O + 2',3'-cyclic UMP ⇌ H(+) + 3'-UMP | intracellular | 3.1.4.16 | SVEN_1642 | -
MNXR35_i: 2',3'-Cyclic CMP 3'-nucleotidohydrolase | H2O + 2',3'-cyclic CMP ⇌ H(+) + 3'-CMP | intracellular | 3.1.4.16 | SVEN_1642 | -